544645.0 (lanl/friendlyNets): superpathway of chorismate metabolism
Organism: Butyricimonas virosa
4 reactions and 3 genes.
The model file names no subsystems; reactions are grouped by the subsystem or pathway that their identifiers have in BiGG, VMH, KEGG or MetaCyc, so a group may be only a fragment of its pathway.

1. 1,4-dihydroxy-2-naphthoate octaprenyltransferase, EC 2.5.1.74
   1-4-Dihydroxy-2-naphthoate + Farnesylfarnesylgeraniol => 2-Demethylmenaquinol 8 + CO2 + PPi  (cytosol)
   Genes: QRO49296.1

2. S-adenosylmethione:2-demthylmenaquinole methyltransferase (menaquinone 8), EC 2.1.1.163
   S-Adenosyl-L-methionine + 2-Demethylmenaquinol 8 <=> S-Adenosyl-homocysteine + H+ + Menaquinol 8  (cytosol)
   Genes: QRO51681.1

3. GTP 7,8-8,9-dihydrolase, EC 3.5.4.16
   H2O + GTP => Formate + H+ + 7,8-Dihydroneopterin 3'-triphosphate  (cytosol)
   Genes: QRO52089.1

4. 5-demethylubiquinone-8 methyltransferase, EC 2.1.1.64
   S-Adenosyl-L-methionine + 2-Octaprenyl-3-methyl-5-hydroxy-6-methoxy-1,4-benzoquinone => S-Adenosyl-homocysteine + H+ + Ubiquinol-8  (cytosol)